One subsystem of blankName (saracardoso/Metabolic_Models), a genome-scale metabolic model of Homo sapiens: 32 reactions and 15 genes.

- H+ + malonyl-CoA + oleoyl-CoA -> 3-oxo-11-cis-eicosenoyl-CoA + CO2 + CoA in the cytosol. MAR02305 (EC 2.3.1.199), encoded by ELOVL5 or ELOVL1 or ELOVL4 or ELOVL3 or ELOVL7 or ELOVL6 or ELOVL2. PMID 10970790.
- 3-oxo-11-cis-eicosenoyl-CoA + H+ + NADPH -> 3(S)-hydroxy-11-cis-eicosenoyl-CoA + NADP+ in the cytosol. MAR02307 (EC 1.1.1.330), encoded by HSD17B12. PMID 10970790.
- 3(S)-hydroxy-11-cis-eicosenoyl-CoA -> H2O + trans,cis-2,11-eicosadienoyl-CoA in the cytosol. MAR02309 (EC 4.2.1.134), encoded by HACD3 or HIGD2A or HACD1 or HACD4 or HACD2. PMID 10970790.
- H+ + NADPH + trans,cis-2,11-eicosadienoyl-CoA -> (11Z)-eicosenoyl-CoA + NADP+ in the cytosol. MAR02311 (EC 1.3.1.93), encoded by TECR or TECRL. PMID 10970790.
- (11Z)-eicosenoyl-CoA + H+ + malonyl-CoA -> 3-oxo-13cis-docosenoyl-CoA + CO2 + CoA in the cytosol. MAR02315 (EC 2.3.1.199), encoded by ELOVL5 or ELOVL1 or ELOVL4 or ELOVL3 or ELOVL7 or ELOVL6 or ELOVL2. PMID 10970790.
- 3-oxo-13cis-docosenoyl-CoA + H+ + NADPH -> 3(S)-hydroxy-13-cis-docosenoyl-CoA + NADP+ in the cytosol. MAR02317 (EC 1.1.1.330), encoded by HSD17B12. PMID 10970790.
- 3(S)-hydroxy-13-cis-docosenoyl-CoA -> H2O + trans,cis-2,13-docosadienoyl-CoA in the cytosol. MAR02319 (EC 4.2.1.134), encoded by HACD3 or HIGD2A or HACD1 or HACD4 or HACD2. PMID 10970790.
- H+ + NADPH + trans,cis-2,13-docosadienoyl-CoA -> (13Z)-docosenoyl-CoA + NADP+ in the cytosol. MAR02321 (EC 1.3.1.93), encoded by TECR or TECRL. PMID 10970790.
- (13Z)-docosenoyl-CoA + H+ + malonyl-CoA -> 3-oxo-cis-15-tetracosaenoyl-CoA + CO2 + CoA in the cytosol. MAR02324 (EC 2.3.1.199), encoded by ELOVL5 or ELOVL1 or ELOVL4 or ELOVL3 or ELOVL7 or ELOVL6 or ELOVL2. PMID 10970790.
- 3-oxo-cis-15-tetracosaenoyl-CoA + H+ + NADPH -> 3(S)-hydroxy-cis-15-tetracosaenoyl-CoA + NADP+ in the cytosol. MAR02326 (EC 1.1.1.330), encoded by HSD17B12. PMID 10970790.
- 3(S)-hydroxy-cis-15-tetracosaenoyl-CoA -> H2O + trans,cis-2,15-tetracosadienoyl-CoA in the cytosol. MAR02328 (EC 4.2.1.134), encoded by HACD3 or HIGD2A or HACD1 or HACD4 or HACD2. PMID 10970790.
- H+ + NADPH + trans,cis-2,15-tetracosadienoyl-CoA -> (15Z)-tetracosenoyl-CoA + NADP+ in the cytosol. MAR02330 (EC 1.3.1.93), encoded by TECR or TECRL. PMID 10970790.
- (15Z)-tetracosenoyl-CoA + H+ + malonyl-CoA -> 3-oxo-hexacosenoyl-CoA + CO2 + CoA in the cytosol. MAR02332 (EC 2.3.1.199), encoded by ELOVL5 or ELOVL1 or ELOVL4 or ELOVL3 or ELOVL7 or ELOVL6 or ELOVL2. PMID 10970790.
- 3-oxo-hexacosenoyl-CoA + H+ + NADPH -> 3(S)-hydroxy-hexacosenoyl-CoA + NADP+ in the cytosol. MAR02334 (EC 1.1.1.330), encoded by HSD17B12. PMID 10970790.
- 3(S)-hydroxy-hexacosenoyl-CoA -> H2O + trans,cis-2,17-hexacosadienoyl-CoA in the cytosol. MAR02336 (EC 4.2.1.134), encoded by HACD3 or HIGD2A or HACD1 or HACD4 or HACD2. PMID 10970790.
- H+ + NADPH + trans,cis-2,17-hexacosadienoyl-CoA -> hexacosenoyl-CoA + NADP+ in the cytosol. MAR02338 (EC 1.3.1.93), encoded by TECR or TECRL. PMID 10970790.
- cis-vaccenoyl-CoA + H+ + malonyl-CoA -> 3-oxo-13-cis-eicosenoyl-CoA + CO2 + CoA in the cytosol. MAR02342 (EC 2.3.1.199), encoded by ELOVL5 or ELOVL1 or ELOVL4 or ELOVL3 or ELOVL7 or ELOVL6 or ELOVL2. PMID 10970790.
- 3-oxo-13-cis-eicosenoyl-CoA + H+ + NADPH -> 3(S)-hydroxy-13-cis-eicosenoyl-CoA + NADP+ in the cytosol. MAR02343 (EC 1.1.1.330), encoded by HSD17B12. PMID 10970790.
- 3(S)-hydroxy-13-cis-eicosenoyl-CoA -> H2O + trans,cis-2,13-eicosadienoyl-CoA in the cytosol. MAR02344 (EC 4.2.1.134), encoded by HACD3 or HIGD2A or HACD1 or HACD4 or HACD2. PMID 10970790.
- H+ + NADPH + trans,cis-2,13-eicosadienoyl-CoA -> (13Z)-eicosenoyl-CoA + NADP+ in the cytosol. MAR02345 (EC 1.3.1.93), encoded by TECR or TECRL. PMID 10970790.
- (7Z)-octadecenoyl-CoA + H+ + malonyl-CoA -> 3-oxo-9-cis-eicosenoyl-CoA + CO2 + CoA in the cytosol. MAR02347 (EC 2.3.1.199), encoded by ELOVL5 or ELOVL1 or ELOVL4 or ELOVL3 or ELOVL7 or ELOVL6 or ELOVL2. PMID 10970790.
- 3-oxo-9-cis-eicosenoyl-CoA + H+ + NADPH -> 3(S)-hydroxy-9-cis-eicosenoyl-CoA + NADP+ in the cytosol. MAR02348 (EC 1.1.1.330), encoded by HSD17B12. PMID 10970790.
- 3(S)-hydroxy-9-cis-eicosenoyl-CoA -> H2O + trans,cis-2,9-eicosadienoyl-CoA in the cytosol. MAR02349 (EC 4.2.1.134), encoded by HACD3 or HIGD2A or HACD1 or HACD4 or HACD2. PMID 10970790.
- H+ + NADPH + trans,cis-2,9-eicosadienoyl-CoA -> 9-eicosenoyl-CoA + NADP+ in the cytosol. MAR02350 (EC 1.3.1.93), encoded by TECR or TECRL. PMID 10970790.
- 9-eicosenoyl-CoA + H+ + malonyl-CoA -> 3-oxo-11cis-docosenoyl-CoA + CO2 + CoA in the cytosol. MAR02353 (EC 2.3.1.199), encoded by ELOVL5 or ELOVL1 or ELOVL4 or ELOVL3 or ELOVL7 or ELOVL6 or ELOVL2. PMID 10970790.
- 3-oxo-11cis-docosenoyl-CoA + H+ + NADPH -> 3(S)-hydroxy-11-cis-docosenoyl-CoA + NADP+ in the cytosol. MAR02354 (EC 1.1.1.330), encoded by HSD17B12. PMID 10970790.
- 3(S)-hydroxy-11-cis-docosenoyl-CoA -> H2O + trans,cis-2,11-docosadienoyl-CoA in the cytosol. MAR02355 (EC 4.2.1.134), encoded by HACD3 or HIGD2A or HACD1 or HACD4 or HACD2. PMID 10970790.
- H+ + NADPH + trans,cis-2,11-docosadienoyl-CoA -> (11Z)-docosenoyl-CoA + NADP+ in the cytosol. MAR02356 (EC 1.3.1.93), encoded by TECR or TECRL. PMID 10970790.
- (6Z,9Z)-octadecadienoyl-CoA + H+ + malonyl-CoA -> 3-oxo-eicosadienoyl-CoA + CO2 + CoA in the cytosol. MAR02361 (EC 2.3.1.199), encoded by ELOVL5 or ELOVL1 or ELOVL4 or ELOVL3 or ELOVL7 or ELOVL6 or ELOVL2. PMID 10970790.
- 3-oxo-eicosadienoyl-CoA + H+ + NADPH -> 3(S)-hydroxy-3-oxo-eicosadienoyl-CoA + NADP+ in the cytosol. MAR02362 (EC 1.1.1.330), encoded by HSD17B12. PMID 10970790.
- 3(S)-hydroxy-3-oxo-eicosadienoyl-CoA -> H2O + trans,cis-2,8,11-eicosatrienoyl-CoA in the cytosol. MAR02363 (EC 4.2.1.134), encoded by HACD3 or HIGD2A or HACD1 or HACD4 or HACD2. PMID 10970790.
- H+ + NADPH + trans,cis-2,8,11-eicosatrienoyl-CoA -> (8Z,11Z)-eicosadienoyl-CoA + NADP+ in the cytosol. MAR02364 (EC 1.3.1.93), encoded by TECR or TECRL. PMID 10970790.

Genes: ELOVL5, ELOVL1, ELOVL4, ELOVL3, ELOVL7, ELOVL6, ELOVL2, HSD17B12, HACD3, HIGD2A, HACD1, HACD4, HACD2, TECR, TECRL

Subsystem: Fatty acid biosynthesis (unsaturated)